One subsystem of AGORA2 Acinetobacter baumannii ANC 4097, a genome-scale metabolic model of Acinetobacter baumannii ANC 4097, version 2.01: 10 reactions and 16 genes.

- L-Aspartate 4-semialdehyde + Pyruvate <-> 4-hydroxy-tetrahydrodipicolinate + H2O + H+ in the cytosol. 4-hydroxy-tetrahydrodipicolinate synthase, encoded by 1217638.3.226.peg or 1217638.3.3853.peg or 1217638.3.889.peg.
- 4-hydroxy-tetrahydrodipicolinate + H+ + NADH <-> H2O + NAD+ + 2,3,4,5-Tetrahydrodipicolinate in the cytosol. 4-hydroxy-tetrahydrodipicolinate reductase, encoded by 1217638.3.3876.peg.
- H2O + Succinyl-CoA + 2,3,4,5-Tetrahydrodipicolinate -> CoA + N-Succinyl-2-L-amino-6-oxoheptanedioate in the cytosol. tetrahydrodipicolinate succinylase (EC 2.3.1.117), encoded by 1217638.3.2908.peg.
- 2-Oxoglutarate + N-Succinyl-LL-2,6-diaminoheptanedioate <-> L-glutamate + N-Succinyl-2-L-amino-6-oxoheptanedioate in the cytosol. succinyldiaminopimelate transaminase (EC 2.6.1.17), encoded by 1217638.3.1632_9.peg.
- 2-Oxoglutarate + N6-Acetyl-LL-2,6-diaminoheptanedioate <-> N Acetyl L 2 amino 6 oxopimelate + L-glutamate in the cytosol. Acetyl-L,L-diaminopimelate aminotransferase (EC 2.6.1.-), encoded by 1217638.3.2034.peg or 1217638.3.2924.peg or 1217638.3.690.peg.
- H2O + N6-Acetyl-LL-2,6-diaminoheptanedioate <-> LL-2,6-Diaminoheptanedioate + Acetate in the cytosol. N-acetyl-L,L-diaminopimelate deacetylase (EC 3.5.1.47), encoded by 1217638.3.2969_17.peg.
- LL-2,6-Diaminoheptanedioate <-> meso-2,6-Diaminoheptanedioate in the cytosol. diaminopimelate epimerase (EC 5.1.1.7), encoded by F912_RS20330.
- meso-2,6-Diaminoheptanedioate + H+ -> CO2 + L-lysine in the cytosol. diaminopimelate decarboxylase (EC 4.1.1.20), encoded by 1217638.3.1563_22.peg or 1217638.3.3254_21.peg or 1217638.3.832_22.peg.
- L-lysine <-> (3S)-3,6-Diaminohexanoate in the cytosol. Lysine 2,3-aminomutase (EC 5.4.3.2), encoded by F912_RS19430.
- H2O + N-Succinyl-LL-2,6-diaminoheptanedioate -> LL-2,6-Diaminoheptanedioate + Succinate in the cytosol. succinyl-diaminopimelate desuccinylase (EC 3.5.1.18), encoded by 1217638.3.3222.peg.

Subsystem: Lysine metabolism